A KEGG organism pathway
Organism: Halomicrobium mukohataei JP60 (Prokaryotes > Archaea > Methanobacteriota > Halomicrobium)
Projected from a reference pathway through KEGG orthologs, so not all of it need apply to this organism.

Reaction sequence 1
1) 5-Phospho-alpha-D-ribose 1-diphosphate + L-Glutamine => 5-Phosphoribosylamine. 5-Phosphoribosylamine + Diphosphate + L-Glutamate <=> L-Glutamine + 5-Phospho-alpha-D-ribose 1-diphosphate + H2O (R01072, EC 2.4.2.14). Catalysed by amidophosphoribosyltransferase: purF (E5139_13620).
2) 5-Phosphoribosylamine => 5'-Phosphoribosylglycinamide. ATP + 5-Phosphoribosylamine + Glycine <=> ADP + Orthophosphate + 5'-Phosphoribosylglycinamide (R04144, EC 6.3.4.13). Catalysed by phosphoribosylamine---glycine ligase: purD (E5139_14715).
3) 5'-Phosphoribosylglycinamide => 5'-Phosphoribosyl-N-formylglycinamide. 10-Formyltetrahydrofolate + 5'-Phosphoribosylglycinamide <=> Tetrahydrofolate + 5'-Phosphoribosyl-N-formylglycinamide (R04325, EC 2.1.2.2). Catalysed by phosphoribosylglycinamide/phosphoribosylaminoimidazolecarboxamide formyltransferase: purH (E5139_03005).
4) 5'-Phosphoribosyl-N-formylglycinamide => 2-(Formamido)-N1-(5'-phosphoribosyl)acetamidine. ATP + 5'-Phosphoribosyl-N-formylglycinamide + L-Glutamine + H2O <=> ADP + Orthophosphate + 2-(Formamido)-N1-(5'-phosphoribosyl)acetamidine + L-Glutamate (R04463, EC 6.3.5.3). Catalysed by phosphoribosylformylglycinamidine synthase subunit PurS: purS (E5139_10280); phosphoribosylformylglycinamidine synthase subunit PurQ / glutaminase: purQ (E5139_10285); phosphoribosylformylglycinamidine synthase subunit PurL: purL (E5139_12945).
5) 2-(Formamido)-N1-(5'-phosphoribosyl)acetamidine => Aminoimidazole ribotide. ATP + 2-(Formamido)-N1-(5'-phosphoribosyl)acetamidine <=> ADP + Orthophosphate + Aminoimidazole ribotide (R04208, EC 6.3.3.1). Catalysed by phosphoribosylformylglycinamidine cyclo-ligase: E5139_01025.
6) Aminoimidazole ribotide => 5-Carboxyamino-1-(5-phospho-D-ribosyl)imidazole. ATP + Aminoimidazole ribotide + HCO3- <=> ADP + Orthophosphate + 5-Carboxyamino-1-(5-phospho-D-ribosyl)imidazole (R07404, EC 6.3.4.18). Catalysed by 5-(carboxyamino)imidazole ribonucleotide synthase: E5139_12685.
7) 5-Carboxyamino-1-(5-phospho-D-ribosyl)imidazole <=> 1-(5-Phospho-D-ribosyl)-5-amino-4-imidazolecarboxylate (R07405, EC 5.4.99.18). Catalysed by 5-(carboxyamino)imidazole ribonucleotide mutase: purE (E5139_12695).
8) 1-(5-Phospho-D-ribosyl)-5-amino-4-imidazolecarboxylate <=> 1-(5'-Phosphoribosyl)-5-amino-4-(N-succinocarboxamide)-imidazole. ATP + 1-(5-Phospho-D-ribosyl)-5-amino-4-imidazolecarboxylate + L-Aspartate <=> ADP + Orthophosphate + 1-(5'-Phosphoribosyl)-5-amino-4-(N-succinocarboxamide)-imidazole (R04591, EC 6.3.2.6). Catalysed by phosphoribosylaminoimidazole-succinocarboxamide synthase: E5139_10255.
9) 1-(5'-Phosphoribosyl)-5-amino-4-(N-succinocarboxamide)-imidazole <=> 1-(5'-Phosphoribosyl)-5-amino-4-imidazolecarboxamide. 1-(5'-Phosphoribosyl)-5-amino-4-(N-succinocarboxamide)-imidazole <=> Fumarate + 1-(5'-Phosphoribosyl)-5-amino-4-imidazolecarboxamide (R04559, EC 4.3.2.2). Catalysed by adenylosuccinate lyase: purB (E5139_03020).
10) 1-(5'-Phosphoribosyl)-5-amino-4-imidazolecarboxamide => 1-(5'-Phosphoribosyl)-5-formamido-4-imidazolecarboxamide. 10-Formyltetrahydrofolate + 1-(5'-Phosphoribosyl)-5-amino-4-imidazolecarboxamide <=> Tetrahydrofolate + 1-(5'-Phosphoribosyl)-5-formamido-4-imidazolecarboxamide (R04560, EC 2.1.2.3). Catalysed by phosphoribosylglycinamide/phosphoribosylaminoimidazolecarboxamide formyltransferase: purH.
11) 1-(5'-Phosphoribosyl)-5-formamido-4-imidazolecarboxamide <=> IMP. IMP + H2O <=> 1-(5'-Phosphoribosyl)-5-formamido-4-imidazolecarboxamide (R01127, EC 3.5.4.10). Catalysed by IMP cyclohydrolase: E5139_07700.

Reaction sequence 2
1) IMP => N6-(1,2-Dicarboxyethyl)-AMP. GTP + IMP + L-Aspartate <=> GDP + Orthophosphate + N6-(1,2-Dicarboxyethyl)-AMP (R01135, EC 6.3.4.4). Catalysed by adenylosuccinate synthase: E5139_06635, E5139_14015.
2) N6-(1,2-Dicarboxyethyl)-AMP => AMP. N6-(1,2-Dicarboxyethyl)-AMP <=> Fumarate + AMP (R01083, EC 4.3.2.2). Catalysed by adenylosuccinate lyase: purB.
3) AMP <=> ADP. ATP + AMP <=> 2 ADP (R00127, EC 2.7.4.3). Catalysed by adenylate kinase: E5139_11805; adenylate kinase: E5139_15000.
4) ADP <=> ATP. ATP + NDP <=> ADP + Nucleoside triphosphate (R00331, EC 2.7.4.6). Catalysed by nucleoside-diphosphate kinase: E5139_00395.

Reaction sequence 3
1) ADP => dADP. dADP + Thioredoxin disulfide + H2O <=> Thioredoxin + ADP (R02017, EC 1.17.4.1). Catalysed by ribonucleoside-diphosphate reductase alpha chain: E5139_11950, E5139_16610; ribonucleoside-diphosphate reductase beta chain: E5139_15840, E5139_16615.
2) dADP <=> dATP. ATP + dADP <=> ADP + dATP (R01137, EC 2.7.4.6). Catalysed by nucleoside-diphosphate kinase: E5139_00395.
3) New starting compound: GDP => dGDP. dGDP + Thioredoxin disulfide + H2O <=> GDP + Thioredoxin (R02019, EC 1.17.4.1). Catalysed by ribonucleoside-diphosphate reductase alpha chain: E5139_11950, E5139_16610; ribonucleoside-diphosphate reductase beta chain: E5139_15840, E5139_16615.
4) dGDP <=> dGTP. ATP + dGDP <=> ADP + dGTP (R01857, EC 2.7.4.6). Catalysed by nucleoside-diphosphate kinase: E5139_00395.
5) New starting compound: CDP => dCDP. dCDP + Thioredoxin disulfide + H2O <=> Thioredoxin + CDP (R02024, EC 1.17.4.1). Catalysed by ribonucleoside-diphosphate reductase alpha chain: E5139_11950, E5139_16610; ribonucleoside-diphosphate reductase beta chain: E5139_15840, E5139_16615.
6) dCDP => dCTP. ATP + dCDP <=> ADP + dCTP (R02326, EC 2.7.4.6). Catalysed by nucleoside-diphosphate kinase: E5139_00395.
7) New starting compound: UDP => dUDP. dUDP + Thioredoxin disulfide + H2O <=> Thioredoxin + UDP (R02018, EC 1.17.4.1). Catalysed by ribonucleoside-diphosphate reductase alpha chain: E5139_11950, E5139_16610; ribonucleoside-diphosphate reductase beta chain: E5139_15840, E5139_16615.
8) dUDP => dUTP. ATP + dUDP <=> ADP + dUTP (R02331, EC 2.7.4.6). Catalysed by nucleoside-diphosphate kinase: E5139_00395.

Reaction sequence 4 (genes listed for only part of it)
1) IMP => Xanthosine 5'-phosphate. IMP + NAD+ + H2O <=> Xanthosine 5'-phosphate + NADH + H+ (R01130, EC 1.1.1.205). Catalysed by IMP dehydrogenase: guaB (E5139_14915).
2) Xanthosine 5'-phosphate => GMP. ATP + Xanthosine 5'-phosphate + Ammonia <=> AMP + Diphosphate + GMP (R01230, EC 6.3.5.2). Catalysed by GMP synthase (glutamine-hydrolysing): E5139_03470, E5139_08780, guaA (E5139_10130). Alternatively: ATP + Xanthosine 5'-phosphate + L-Glutamine + H2O <=> AMP + Diphosphate + GMP + L-Glutamate (R01231, EC 6.3.5.2). Catalysed by GMP synthase (glutamine-hydrolysing): E5139_03470, E5139_08780, guaA.
3) GMP <=> GDP. Reaction R00332. No gene is listed for this step.
4) GDP <=> GTP. ATP + GDP <=> ADP + GTP (R00330, EC 2.7.4.6). Catalysed by nucleoside-diphosphate kinase: E5139_00395.

Further reactions
IMP => Inosine. IMP + H2O <=> Inosine + Orthophosphate (R01126, EC 3.1.3.5). Catalysed by 5'/3'-nucleotidase: surE (E5139_14900).
AMP => Adenosine. AMP + H2O <=> Adenosine + Orthophosphate (R00183, EC 3.1.3.5). Catalysed by 5'/3'-nucleotidase: surE.
GMP => Guanosine. GMP + H2O <=> Guanosine + Orthophosphate (R01227, EC 3.1.3.5). Catalysed by 5'/3'-nucleotidase: surE.
Guanosine <=> Guanine. Guanosine + Orthophosphate <=> Guanine + alpha-D-Ribose 1-phosphate (R02147, EC 2.4.2.15). Catalysed by guanosine phosphorylase: E5139_10760.
D-Ribose 5-phosphate => 5-Phospho-alpha-D-ribose 1-diphosphate. ATP + D-Ribose 5-phosphate <=> AMP + 5-Phospho-alpha-D-ribose 1-diphosphate (R01049, EC 2.7.6.1). Catalysed by ribose-phosphate pyrophosphokinase: prs (E5139_07720).
1-(5'-Phosphoribosyl)-5-amino-4-imidazolecarboxamide <=> 5-Amino-4-imidazolecarboxyamide. 1-(5'-Phosphoribosyl)-5-amino-4-imidazolecarboxamide + Diphosphate <=> 5-Amino-4-imidazolecarboxyamide + 5-Phospho-alpha-D-ribose 1-diphosphate (R04378, EC 2.4.2.7). Catalysed by adenine phosphoribosyltransferase: E5139_01630.
dAMP <=> dADP. ATP + dAMP <=> ADP + dADP (R01547, EC 2.7.4.3). Catalysed by adenylate kinase: E5139_11805; adenylate kinase: E5139_15000.
dAMP <=> Deoxyadenosine. dAMP + H2O <=> Deoxyadenosine + Orthophosphate (R02088, EC 3.1.3.5). Catalysed by 5'/3'-nucleotidase: surE.
AMP <=> Adenine. AMP + Diphosphate <=> Adenine + 5-Phospho-alpha-D-ribose 1-diphosphate (R00190, EC 2.4.2.7). Catalysed by adenine phosphoribosyltransferase: E5139_01630.
Xanthosine 5'-phosphate => Xanthosine. Xanthosine 5'-phosphate + H2O <=> Xanthosine + Orthophosphate (R02719, EC 3.1.3.5). Catalysed by 5'/3'-nucleotidase: surE.
ADP => P1,P4-Bis(5'-adenosyl)tetraphosphate. ADP + ATP <=> Orthophosphate + P1,P4-Bis(5'-adenosyl)tetraphosphate (R00126, EC 2.7.7.53). Catalysed by ATP adenylyltransferase: E5139_10690.
ATP => 3',5'-Cyclic AMP. ATP <=> 3',5'-Cyclic AMP + Diphosphate (R00089, EC 4.6.1.1). Catalysed by adenylate cyclase, class 2: cyaB (E5139_14660).
3',5'-Cyclic AMP => AMP. 3',5'-Cyclic AMP + H2O <=> AMP (R00191, EC 3.1.4.53). Catalysed by 3',5'-cyclic-AMP phosphodiesterase: E5139_03880.
dGTP => dGMP. dGTP + H2O <=> dGMP + Diphosphate (R01855, EC 3.6.1.-). Catalysed by XTP/dITP diphosphohydrolase: E5139_09055.
dGMP <=> Deoxyguanosine. dGMP + H2O <=> Deoxyguanosine + Orthophosphate (R01968, EC 3.1.3.5). Catalysed by 5'/3'-nucleotidase: surE.
N6-Succino-2-amino-2'-deoxyadenylate => dZMP. N6-Succino-2-amino-2'-deoxyadenylate <=> dZMP + Fumarate (R12851, EC 4.3.2.2). Catalysed by adenylosuccinate lyase: purB.
dZDP => dZTP. dZDP + ATP <=> dZTP + ADP (R12853, EC 2.7.4.6). Catalysed by nucleoside-diphosphate kinase: E5139_00395.
GTP => 3',5'-Cyclic GMP. GTP <=> 3',5'-Cyclic GMP + Diphosphate (R00434, EC 4.6.1.1). Catalysed by adenylate cyclase, class 2: cyaB.
IDP <=> ITP. ATP + IDP <=> ADP + ITP (R00722, EC 2.7.4.6). Catalysed by nucleoside-diphosphate kinase: E5139_00395.
ITP => IMP. ITP + H2O <=> IMP + Diphosphate (R00720, EC 3.6.1.66). Catalysed by XTP/dITP diphosphohydrolase: E5139_09055.
ADP-ribose => D-Ribose 5-phosphate. ADP-ribose + H2O <=> AMP + D-Ribose 5-phosphate (R01054, EC 3.6.1.13, 3.6.1.-). Catalysed by ADP-ribose diphosphatase: E5139_06170, E5139_06175, E5139_10380.
alpha-D-Ribose 1-phosphate <=> D-Ribose 5-phosphate (R01057, EC 5.4.2.2, 5.4.2.7). Catalysed by phosphomannomutase / phosphoglucomutase: glmM (E5139_07440); phosphopentomutase: E5139_01005.
XTP => Xanthosine 5'-phosphate. XTP + H2O <=> Xanthosine 5'-phosphate + Diphosphate (R02720, EC 3.6.1.66). Catalysed by XTP/dITP diphosphohydrolase: E5139_09055.
dIDP <=> dITP. ATP + dIDP <=> ADP + dITP (R03530, EC 2.7.4.6). Catalysed by nucleoside-diphosphate kinase: E5139_00395.
dITP => 2'-Deoxyinosine 5'-phosphate. dITP + H2O <=> 2'-Deoxyinosine 5'-phosphate + Diphosphate (R03531, EC 3.6.1.66). Catalysed by XTP/dITP diphosphohydrolase: E5139_09055.
3'-AMP => Adenosine. 3'-AMP + H2O <=> Adenosine + Orthophosphate (R01562, EC 3.1.3.6). Catalysed by 5'/3'-nucleotidase: surE.
Guanosine 3'-phosphate => Guanosine. Guanosine 3'-phosphate + H2O <=> Guanosine + Orthophosphate (R02148, EC 3.1.3.6). Catalysed by 5'/3'-nucleotidase: surE.
Adenylyl sulfate => P1,P4-Bis(5'-adenosyl)tetraphosphate. Adenylyl sulfate + ATP <=> Sulfate + P1,P4-Bis(5'-adenosyl)tetraphosphate (R01618, EC 2.7.7.53). Catalysed by ATP adenylyltransferase: E5139_10690.

The pathway described above: Purine metabolism - Halomicrobium mukohataei JP60
KEGG pathway halz00230
Class: Metabolism > Nucleotide metabolism

Modules complete in this genome
De novo purine biosynthesis, PRPP + glutamine => IMP (M00048)
Adenine ribonucleotide biosynthesis, IMP => ADP,ATP (M00049)
Deoxyribonucleotide biosynthesis, ADP/GDP/CDP/UDP => dATP/dGTP/dCTP/dUTP (M00053)
PRPP biosynthesis, ribose-5P => PRPP (M00005)
Pentose bisphosphate pathway (nucleoside degradation), archaea, nucleoside/NMP => 3-PGA/glycerone phosphate (M00968)
